One subsystem of KBase model GCF_000023245.1, a genome-scale metabolic model of Actinosynnema mirum DSM 43827: 13 reactions and 20 genes.
The model file names no subsystems; reactions are grouped by the subsystem or pathway that their identifiers have in BiGG, VMH, KEGG or MetaCyc, so a group may be only a fragment of its pathway.

1. (S)-1-pyrroline-5-carboxylate:NAD+ oxidoreductase, EC 1.5.1.12
   2 H2O + NAD + 1-Pyrroline-5-carboxylate ⇌ NADH + L-Glutamate + H+  (cytosol)
   Genes: AMIR_RS15385 and AMIR_RS05430

2. L-glutamine:D-fructose-6-phosphate isomerase (deaminating), EC 2.6.1.16
   L-Glutamine + D-fructose-6-phosphate ⇌ L-Glutamate + D-Glucosamine phosphate  (cytosol)
   Genes: AMIR_RS32490

3. L-Glutamate:NAD+ oxidoreductase (deaminating), EC 1.4.1.2, 1.4.1.3, 1.4.1.4
   H2O + NAD + L-Glutamate ⇌ NADH + NH3 + 2-Oxoglutarate + H+  (cytosol)
   Genes: AMIR_RS05665

4. L-Aspartate:2-oxoglutarate aminotransferase, EC 2.6.1.1
   2-Oxoglutarate + L-Aspartate ⇌ L-Glutamate + Oxaloacetate  (cytosol)
   Genes: AMIR_RS11430 and AMIR_RS32905

5. L-Glutamate:ammonia ligase (ADP-forming), EC 6.3.1.2
   ATP + NH3 + L-Glutamate → ADP + Phosphate + L-Glutamine + H+  (cytosol)
   Genes: AMIR_RS04545 and AMIR_RS04635

6. L-aspartate:L-glutamine amido-ligase (AMP-forming), EC 6.3.5.4
   H2O + ATP + L-Aspartate + L-Glutamine → PPi + AMP + L-Glutamate + 2 H+ + L-Asparagine  (cytosol)
   Genes: AMIR_RS15355 and AMIR_RS18320

7. L-Glutamate:NADP+ oxidoreductase (transaminating), EC 1.4.1.13
   NADP + 2 L-Glutamate ⇌ NADPH + 2-Oxoglutarate + L-Glutamine + H+  (cytosol)
   Genes: AMIR_RS28215 and AMIR_RS28220

8. L-Glutamine amidohydrolase, EC 3.5.1.2, 3.5.1.38, 6.3.5.4
   H2O + L-Glutamine → NH3 + L-Glutamate  (cytosol)
   Genes: AMIR_RS04540

9. L-Asparagine amidohydrolase, EC 3.5.1.1, 3.5.1.38
   H2O + L-Asparagine → NH3 + L-Aspartate  (cytosol)
   Genes: AMIR_RS27970

10. L-Aspartic acid:oxygen oxidoreductase (deaminating), EC 1.4.3.16, 1.4.3.2
   H2O + O2 + L-Aspartate → NH3 + H2O2 + Oxaloacetate  (cytosol)
   Genes: AMIR_RS28395

11. L-Citrulline:L-aspartate ligase (AMP-forming), EC 6.3.4.5
   ATP + L-Aspartate + Citrulline ⇌ PPi + AMP + 2 H+ + L-Argininosuccinate  (cytosol)
   Genes: AMIR_RS10265 and AMIR_RS27020

12. 2-(Nomega-L-arginino)succinate arginine-lyase (fumarate-forming), EC 4.3.2.1
   L-Argininosuccinate ⇌ L-Arginine + Fumarate  (cytosol)
   Genes: AMIR_RS27015 and AMIR_RS22405

13. L-Alanine:NAD+ oxidoreductase (deaminating), EC 1.4.1.1
   H2O + NAD + L-Alanine ⇌ NADH + NH3 + Pyruvate + H+  (cytosol)
   Genes: AMIR_RS30970

Genes: AMIR_RS28395, AMIR_RS15355, AMIR_RS18320, AMIR_RS27015, AMIR_RS22405, AMIR_RS32490, AMIR_RS15385, AMIR_RS05430, AMIR_RS05665, AMIR_RS04545, AMIR_RS04635, AMIR_RS04540, AMIR_RS30970, AMIR_RS11430, AMIR_RS32905, AMIR_RS10265, AMIR_RS27020, AMIR_RS28215, AMIR_RS28220, AMIR_RS27970

Subsystem: Alanine, aspartate and glutamate metabolism